A KEGG organism pathway
Organism: Methylobacterium currus (Prokaryotes > Bacteria > Alphaproteobacteria > Methylobacterium) (part 2 of 3)
The steps and any description are KEGG's general ones. This genome's genes are matched to them by orthology.

Further reactions:
* Catechol <=> 2-Hydroxymuconate semialdehyde. Catechol + Oxygen <=> 2-Hydroxymuconate semialdehyde (R00816, EC 1.13.11.2). Catalysed by catechol 2,3-dioxygenase: DA075_00600.
* 2-Hydroxymuconate <=> gamma-Oxalocrotonate (R03966, EC 5.3.2.6). Catalysed by 4-oxalocrotonate tautomerase: DA075_02275.
* 4-Methylcatechol <=> 2-Hydroxy-5-methyl-cis,cis-muconic semialdehyde. 4-Methylcatechol + Oxygen <=> 2-Hydroxy-5-methyl-cis,cis-muconic semialdehyde (R05295, EC 1.13.11.2). Catalysed by catechol 2,3-dioxygenase: DA075_00600.
* 2-Hydroxy-5-methyl-cis,cis-muconate <=> 2-Oxo-5-methyl-cis-muconate (R05389, EC 5.3.2.6). Catalysed by 4-oxalocrotonate tautomerase: DA075_02275.
* Oxaloacetate + Acetyl-CoA <=> Citrate. Citrate + CoA <=> Acetyl-CoA + H2O + Oxaloacetate (R00351, EC 2.3.3.1). Catalysed by citrate synthase: gltA (DA075_13390), DA075_23620.
* Isocitrate <=> Oxalosuccinate. Isocitrate + NADP+ <=> Oxalosuccinate + NADPH + H+ (R01899, EC 1.1.1.42). Catalysed by isocitrate dehydrogenase: DA075_01655.
* Oxalosuccinate <=> 2-Oxoglutarate. Oxalosuccinate <=> 2-Oxoglutarate + CO2 (R00268, EC 1.1.1.42). Catalysed by isocitrate dehydrogenase: DA075_01655.
* 2-Oxoglutarate <=> L-Glutamate. L-Glutamate + NADP+ + H2O <=> 2-Oxoglutarate + Ammonia + NADPH + H+ (R00248, EC 1.4.1.13). Catalysed by glutamate synthase (NADPH) large chain: DA075_03155; glutamate synthase (NADPH) small chain: gltD (DA075_03165).
* 5-Oxopentanoate <=> Glutarate. 5-Oxopentanoate + NAD+ + H2O <=> Glutarate + NADH + H+ (R02401, EC 1.2.1.20). Catalysed by succinate-semialdehyde dehydrogenase / glutarate-semialdehyde dehydrogenase: DA075_19150, DA075_32005.
* Glutarate <=> Glutaryl-CoA. Glutarate + Succinyl-CoA <=> Glutaryl-CoA + Succinate (R13035, EC 2.8.3.-). Catalysed by glutaryl-CoA transferase: DA075_25850.
* Glutaryl-CoA <=> Crotonoyl-CoA. Glutaryl-CoA + Electron-transferring flavoprotein <=> Crotonoyl-CoA + Reduced electron-transferring flavoprotein + CO2 (R02488, EC 1.3.8.6). Catalysed by glutaryl-CoA dehydrogenase: DA075_11775.
* L-Lysine <=> D-Lysine (R00460, EC 5.1.1.10). Catalysed by amino-acid racemase: DA075_03430.
* D-Lysine <=> 6-Amino-2-oxohexanoate (R13034). Catalysed by D-lysine oxidase: DA075_32825.
* L-Pipecolate <=> (S)-2,3,4,5-Tetrahydropyridine-2-carboxylate. (S)-2,3,4,5-Tetrahydropyridine-2-carboxylate <=> L-Pipecolate (R08414). Catalysed by L-pipecolate oxidase: DA075_22915.
* L-2-Aminoadipate 6-semialdehyde <=> L-2-Aminoadipate (R13037). Catalysed by L-aminoadipate-semialdehyde dehydrogenase: DA075_24695.
* trans-Cinnamate <=> cis-3-(3-Carboxyethenyl)-3,5-cyclohexadiene-1,2-diol. trans-Cinnamate + Oxygen + NADH + H+ <=> cis-3-(3-Carboxyethenyl)-3,5-cyclohexadiene-1,2-diol + NAD+ (R06783, EC 1.14.12.19). Catalysed by 3-phenylpropionate/trans-cinnamate dioxygenase ferredoxin reductase component: DA075_32960, DA075_33095.
* trans-3-Hydroxycinnamate <=> trans-2,3-Dihydroxycinnamate. trans-3-Hydroxycinnamate + Oxygen + NADH + H+ <=> trans-2,3-Dihydroxycinnamate + H2O + NAD+ (R06787, EC 1.14.13.127). Catalysed by 3-(3-hydroxy-phenyl)propionate hydroxylase: DA075_30550.
* CO2 <=> Formylmethanofuran. Formylmethanofuran + 2 Oxidized ferredoxin + H2O <=> Methanofuran + 2 Reduced ferredoxin + CO2 + 2 H+ (R03015, EC 1.2.7.12). Catalysed by formylmethanofuran dehydrogenase subunit A: DA075_05680; formylmethanofuran dehydrogenase subunit C: DA075_05670.
* Formylmethanofuran <=> 5-Formyl-5,6,7,8-tetrahydromethanopterin. Formylmethanofuran + 5,6,7,8-Tetrahydromethanopterin <=> Methanofuran + 5-Formyl-5,6,7,8-tetrahydromethanopterin (R03390, EC 2.3.1.101). Catalysed by formylmethanofuran--tetrahydromethanopterin N-formyltransferase: fhcD (DA075_05675).
* 5-Formyl-5,6,7,8-tetrahydromethanopterin <=> 5,10-Methenyltetrahydromethanopterin. 5,10-Methenyltetrahydromethanopterin + H2O <=> 5-Formyl-5,6,7,8-tetrahydromethanopterin + H+ (R03464, EC 3.5.4.27). Catalysed by methenyltetrahydromethanopterin cyclohydrolase: DA075_05730.
* Acetate <=> Acetyl-CoA. ATP + Acetate + CoA <=> AMP + Diphosphate + Acetyl-CoA (R00235, EC 6.2.1.1). Catalysed by acetyl-CoA synthetase: DA075_01200, acs (DA075_19660), DA075_20600.
* Formate + Tetrahydrofolate <=> 10-Formyltetrahydrofolate. Tetrahydrofolate + Formate + ATP <=> ADP + Orthophosphate + 10-Formyltetrahydrofolate (R00943, EC 6.3.4.3). Catalysed by formate--tetrahydrofolate ligase: DA075_20265.
* 5,10-Methenyltetrahydrofolate <=> 5,10-Methylenetetrahydrofolate. 5,10-Methylenetetrahydrofolate + NADP+ <=> 5,10-Methenyltetrahydrofolate + NADPH (R01220, EC 1.5.1.5). Catalysed by methylenetetrahydrofolate/methylenetetrahydromethanopterin dehydrogenase (NADP+): DA075_26530.
* 5,10-Methylenetetrahydrofolate <=> 5-Methyltetrahydrofolate. 5-Methyltetrahydrofolate + NAD+ <=> 5,10-Methylenetetrahydrofolate + NADH + H+ (R07168, EC 1.5.1.54). Catalysed by methylenetetrahydrofolate reductase (NADH): metF (DA075_25905).
* Nicotinate <=> 6-Hydroxynicotinate. Nicotinate + H2O + 2 Ferricytochrome <=> 6-Hydroxynicotinate + 2 Ferrocytochrome + 2 H+ (R09473, EC 1.17.2.1). Catalysed by nicotinate dehydrogenase subunit A: DA075_03465, DA075_32190; nicotinate dehydrogenase subunit B: DA075_03460.
* Maleic acid <=> Fumarate (R01087, EC 5.2.1.1). Catalysed by maleate isomerase: DA075_08270, DA075_12705.
* (2R)-3-Sulfolactate <=> 3-Sulfopyruvate. (2R)-3-Sulfolactate + NAD+ <=> 3-Sulfopyruvate + NADH + H+ (R07136, EC 1.1.1.37). Catalysed by malate dehydrogenase: mdh.
* L-Aspartate <=> 4-Phospho-L-aspartate. ATP + L-Aspartate <=> ADP + 4-Phospho-L-aspartate (R00480, EC 2.7.2.4). Catalysed by aspartate kinase: DA075_19550.
* 4-Phospho-L-aspartate <=> L-Aspartate 4-semialdehyde. L-Aspartate 4-semialdehyde + Orthophosphate + NADP+ <=> 4-Phospho-L-aspartate + NADPH + H+ (R02291, EC 1.2.1.11). Catalysed by aspartate-semialdehyde dehydrogenase: DA075_24690.
* D-Tagaturonate <=> D-Altronate. D-Altronate + NAD+ <=> D-Tagaturonate + NADH + H+ (R02555, EC 1.1.1.58). Catalysed by tagaturonate reductase: DA075_05485.
* 3-Oxopropanoate <=> Acetyl-CoA. 3-Oxopropanoate + CoA + NAD+ <=> Acetyl-CoA + CO2 + NADH + H+ (R00705, EC 1.2.1.18, 1.2.1.27). Catalysed by malonate-semialdehyde dehydrogenase (acetylating) / methylmalonate-semialdehyde dehydrogenase: mmsA (DA075_15750), mmsA (DA075_31910).
* 3-Oxopropanoate <=> Acetyl-CoA. 3-Oxopropanoate + CoA + NADP+ <=> Acetyl-CoA + CO2 + NADPH + H+ (R00706, EC 1.2.1.18). Catalysed by malonate-semialdehyde dehydrogenase (acetylating) / methylmalonate-semialdehyde dehydrogenase: mmsA.
* Oxaloacetate <=> Phosphoenolpyruvate. ATP + Oxaloacetate <=> ADP + Phosphoenolpyruvate + CO2 (R00341, EC 4.1.1.49). Catalysed by phosphoenolpyruvate carboxykinase (ATP): DA075_24055.
* Nitrate <=> Nitrite. Nitrate + Hydroquinone <=> Nitrite + Quinone + H2O (R09497, EC 1.7.5.1). Catalysed by nitrate reductase gamma subunit: narI.
* Methanol <=> Formaldehyde. Methanol + 2 Ferricytochrome cL <=> Formaldehyde + 2 Ferrocytochrome cL + 2 H+ (R01146, EC 1.1.2.10). Catalysed by lanthanide-dependent methanol dehydrogenase: DA075_09885, DA075_21965.
* Thiosulfate <=> Sulfate. Thiosulfate + 5 H2O + 8 Ferricytochrome c <=> 2 Sulfate + 8 Ferrocytochrome c + 10 H+ (R10151). Catalysed by L-cysteine S-thiosulfotransferase: soxA (DA075_23825); L-cysteine S-thiosulfotransferase: soxX (DA075_30085); sulfur-oxidizing protein SoxY: DA075_09845, DA075_30090; sulfur-oxidizing protein SoxZ: soxZ (DA075_30095).
* Hydrogen sulfide <=> Sulfur. Hydrogen sulfide + 2 Ferricytochrome c <=> Sulfur + 2 Ferrocytochrome c + 2 H+ (R09499, EC 1.8.2.3). Catalysed by sulfide dehydrogenase [flavocytochrome c] flavoprotein chain: DA075_30080; cytochrome subunit of sulfide dehydrogenase: DA075_30075.
* Acetaldehyde <=> Acetate. Acetaldehyde + NAD+ + H2O <=> Acetate + NADH + H+ (R00710, EC 1.2.1.3). Catalysed by aldehyde dehydrogenase (NAD+): DA075_01990, DA075_02040, DA075_29320.
* Acetate <=> Acetyl-CoA. ATP + Acetate + CoA <=> ADP + Acetyl-CoA + Orthophosphate (R00229, EC 6.2.1.13). Catalysed by acetate---CoA ligase (ADP-forming): DA075_02690.
* Acetaldehyde <=> Acetate. Acetaldehyde + NADP+ + H2O <=> Acetate + NADPH + H+ (R00711, EC 1.2.1.-). Catalysed by aldehyde dehydrogenase: DA075_11490.
* Glycolate <=> Glyoxylate. Glycolate + NADP+ <=> Glyoxylate + NADPH + H+ (R00465, EC 1.1.1.79). Catalysed by glyoxylate/hydroxypyruvate reductase: DA075_12830, DA075_21800, DA075_25435.
* Glycolate <=> Glyoxylate. Glycolate + Oxygen <=> Glyoxylate + Hydrogen peroxide (R00475, EC 1.1.3.15). Catalysed by glycolate dehydrogenase FAD-linked subunit: DA075_01085; glycolate dehydrogenase FAD-binding subunit: DA075_23120; glycolate dehydrogenase iron-sulfur subunit: DA075_19760.
* Glycolate <=> Glyoxylate. Glycolate + Acceptor <=> Glyoxylate + Reduced acceptor (R00476, EC 1.1.99.14). Catalysed by glycolate dehydrogenase FAD-linked subunit: DA075_01085; glycolate dehydrogenase FAD-binding subunit: DA075_23120; glycolate dehydrogenase iron-sulfur subunit: DA075_19760.
* Glycolate <=> Glyoxylate. Glycolate + NAD+ <=> Glyoxylate + NADH + H+ (R00717, EC 1.1.1.26, 1.1.1.29). Catalysed by glyoxylate reductase: DA075_21185; glycerate dehydrogenase: DA075_26525.
* Succinate <=> Succinyl-CoA. Succinyl-CoA + Acetate <=> Acetyl-CoA + Succinate (R10343, EC 2.8.3.18). Catalysed by succinyl-CoA:acetate CoA-transferase: DA075_04560.
* Fumarate + Acetoacetate <=> 4-Fumarylacetoacetate. Acetoacetate + Fumarate <=> 4-Fumarylacetoacetate + H2O (R01364, EC 3.7.1.2). Catalysed by fumarylacetoacetase: fahA (DA075_26905), fahA (DA075_30530); fumarylacetoacetate (FAA) hydrolase: DA075_01940.
* (S)-Malate <=> Glyoxylate. (S)-Malate + CoA <=> Acetyl-CoA + H2O + Glyoxylate (R00472, EC 2.3.3.9). Catalysed by malate synthase: DA075_26600.
* Pyruvate <=> Phosphoenolpyruvate. ATP + Pyruvate <=> ADP + Phosphoenolpyruvate (R00200, EC 2.7.1.40). Catalysed by pyruvate kinase: pyk (DA075_07485), pyk (DA075_07725), pyk (DA075_10525).
* Pyruvate <=> Acetyl-CoA. Pyruvate + CoA + NAD+ <=> Acetyl-CoA + CO2 + NADH + H+ (R00209, EC 1.2.1.104). Catalysed by pyruvate dehydrogenase E1 component subunit alpha: pdhA (DA075_06295); pyruvate dehydrogenase E1 component subunit beta: DA075_06290; pyruvate dehydrogenase E1 component: DA075_12355; dihydrolipoyl dehydrogenase: lpdA (DA075_04155), lpdA (DA075_06270), DA075_12030, lpdA (DA075_15650), DA075_26150; pyruvate dehydrogenase E2 component (dihydrolipoyllysine-residue acetyltransferase): DA075_00890, DA075_06275, aceF (DA075_15645).
* Pyruvate + Succinate semialdehyde <=> 2,4-Dihydroxyhept-2-enedioate. Succinate semialdehyde + Pyruvate <=> 2,4-Dihydroxyhept-2-enedioate (R01647, EC 4.1.2.52). Catalysed by 4-hydroxy-2-oxoheptanedioate aldolase: DA075_03835, DA075_20435.
* Succinate semialdehyde <=> Succinate. Succinate semialdehyde + NAD+ + H2O <=> Succinate + NADH + H+ (R00713, EC 1.2.1.16). Catalysed by succinate-semialdehyde dehydrogenase / glutarate-semialdehyde dehydrogenase: DA075_19150, DA075_32005.
* Succinate semialdehyde <=> Succinate. Succinate semialdehyde + NADP+ + H2O <=> Succinate + NADPH + H+ (R00714, EC 1.2.1.16, 1.2.1.79). Catalysed by succinate-semialdehyde dehydrogenase / glutarate-semialdehyde dehydrogenase: DA075_19150, DA075_32005.
* (S)-3-Hydroxybutanoyl-CoA <=> Acetoacetyl-CoA. (S)-3-Hydroxybutanoyl-CoA + NADP+ <=> Acetoacetyl-CoA + NADPH + H+ (R01976, EC 1.1.1.157). Catalysed by 3-hydroxybutyryl-CoA dehydrogenase: DA075_20525, DA075_31475.
* 4-Methylcatechol <=> 3-Methyl-cis,cis-hexadienedioate. 4-Methylcatechol + Oxygen <=> 3-Methyl-cis,cis-hexadienedioate (R05299, EC 1.13.11.1). Catalysed by catechol 1,2-dioxygenase: catA.
* 3-Methyl-cis,cis-hexadienedioate <=> 3-Methylmuconolactone (R09229, EC 5.5.1.1). Catalysed by muconate cycloisomerase: DA075_02810, DA075_16960.
* L-Glutamate <=> L-Glutamine. 2 L-Glutamate + NADP+ <=> L-Glutamine + 2-Oxoglutarate + NADPH + H+ (R00114, EC 1.4.1.13). Catalysed by glutamate synthase (NADPH) large chain: DA075_03155; glutamate synthase (NADPH) small chain: gltD.
* 2-Oxoglutarate <=> Succinyl-CoA. 2-Oxoglutarate + CoA + NAD+ <=> Succinyl-CoA + CO2 + NADH + H+ (R08549, EC 1.2.1.105). Catalysed by 2-oxoglutarate dehydrogenase E1 component: sucA (DA075_12045); dihydrolipoyl dehydrogenase: lpdA, DA075_12030, DA075_26150; 2-oxoglutarate dehydrogenase E2 component (dihydrolipoamide succinyltransferase): DA075_12040.
* 4-Aminobutanoate <=> Succinate semialdehyde. 4-Aminobutanoate + Pyruvate <=> Succinate semialdehyde + L-Alanine (R10178, EC 2.6.1.96). Catalysed by 4-aminobutyrate---pyruvate transaminase: DA075_15375.
* L-Glutamate <=> L-Glutamyl-tRNA(Glu). tRNA(Glu) + L-Glutamate + ATP <=> L-Glutamyl-tRNA(Glu) + Diphosphate + AMP (R05578, EC 6.1.1.17). Catalysed by glutamyl-tRNA synthetase: DA075_13395, DA075_19690.
* (S)-4-Amino-5-oxopentanoate <=> 5-Aminolevulinate. 5-Aminolevulinate <=> (S)-4-Amino-5-oxopentanoate (R02272, EC 5.4.3.8). Catalysed by glutamate-1-semialdehyde 2,1-aminomutase: DA075_18825.
* 5-Aminolevulinate <=> Porphobilinogen. 2 5-Aminolevulinate <=> Porphobilinogen + 2 H2O (R00036, EC 4.2.1.24). Catalysed by porphobilinogen synthase: DA075_13655.
* Porphobilinogen <=> Hydroxymethylbilane. 4 Porphobilinogen + H2O <=> Hydroxymethylbilane + 4 Ammonia (R00084, EC 2.5.1.61). Catalysed by hydroxymethylbilane synthase: DA075_01750.
* Hydroxymethylbilane <=> Uroporphyrinogen III. Hydroxymethylbilane <=> Uroporphyrinogen III + H2O (R03165, EC 4.2.1.75). Catalysed by uroporphyrinogen-III synthase: DA075_20285.
* Uroporphyrinogen III <=> Precorrin 2. 2 S-Adenosyl-L-methionine + Uroporphyrinogen III <=> 2 S-Adenosyl-L-homocysteine + Precorrin 2 (R03194, EC 2.1.1.107). Catalysed by uroporphyrin-III C-methyltransferase / precorrin-2 dehydrogenase / sirohydrochlorin ferrochelatase: cobA (DA075_25690).
* Precorrin 2 <=> Sirohydrochlorin. Precorrin 2 + NAD+ <=> Sirohydrochlorin + NADH + H+ (R03947, EC 1.3.1.76). Catalysed by uroporphyrin-III C-methyltransferase / precorrin-2 dehydrogenase / sirohydrochlorin ferrochelatase: cobA.
* 3-Phospho-D-glycerate <=> 3-Phosphonooxypyruvate. 3-Phospho-D-glycerate + NAD+ <=> 3-Phosphonooxypyruvate + NADH + H+ (R01513, EC 1.1.1.95). Catalysed by D-3-phosphoglycerate dehydrogenase / 2-oxoglutarate reductase: DA075_13800, DA075_14165.
* D-Fructose 6-phosphate <=> D-Erythrose 4-phosphate. D-Fructose 6-phosphate + Orthophosphate <=> Acetyl phosphate + D-Erythrose 4-phosphate + H2O (R00761, EC 4.1.2.22). Catalysed by xylulose-5-phosphate/fructose-6-phosphate phosphoketolase: DA075_21040.
* D-Fructose 6-phosphate <=> D-Fructose 1,6-bisphosphate. Diphosphate + D-Fructose 6-phosphate <=> Orthophosphate + D-Fructose 1,6-bisphosphate (R00764, EC 2.7.1.90). Catalysed by diphosphate-dependent phosphofructokinase: DA075_14305.
* D-Ribose 5-phosphate <=> 5-Phospho-alpha-D-ribose 1-diphosphate. ATP + D-Ribose 5-phosphate <=> AMP + 5-Phospho-alpha-D-ribose 1-diphosphate (R01049, EC 2.7.6.1). Catalysed by ribose-phosphate pyrophosphokinase: DA075_22460.
* D-Lysine <=> 6-Amino-2-oxohexanoate. D-Lysine + 2-Oxo acid <=> 6-Amino-2-oxohexanoate + D-Amino acid (R02851, EC 2.6.1.21). Catalysed by D-alanine transaminase: DA075_13595.
* L-Serine <=> O-Acetyl-L-serine. L-Serine + Acetyl-CoA <=> O-Acetyl-L-serine + CoA (R00586, EC 2.3.1.30). Catalysed by serine O-acetyltransferase: cysE (DA075_22765), DA075_25315, DA075_25360, cysE (DA075_30940).
* Hydrogen sulfide + O-Acetyl-L-serine <=> Acetate + L-Cysteine. O-Acetyl-L-serine + Hydrogen sulfide <=> L-Cysteine + Acetate (R00897, EC 2.5.1.47). Catalysed by cysteine synthase: cysK (DA075_00250), DA075_15865, DA075_28580.
* L-Serine <=> 5,10-Methylenetetrahydromethanopterin. L-Serine + 5,6,7,8-Tetrahydromethanopterin <=> 5,10-Methylenetetrahydromethanopterin + Glycine + H2O (R09099, EC 2.1.2.1). Catalysed by glycine hydroxymethyltransferase: DA075_00460, glyA.
* 5,10-Methylenetetrahydromethanopterin <=> 5,10-Methenyltetrahydromethanopterin. 5,10-Methylenetetrahydromethanopterin + NADP+ <=> 5,10-Methenyltetrahydromethanopterin + NADPH (R08059, EC 1.5.1.-). Catalysed by methylenetetrahydrofolate/methylenetetrahydromethanopterin dehydrogenase (NADP+): DA075_26530; methylene-tetrahydromethanopterin dehydrogenase: DA075_05720.
* 2-Phospho-D-glycerate <=> 3-Phospho-D-glycerate (R01518, EC 5.4.2.11). Catalysed by 2,3-bisphosphoglycerate-dependent phosphoglycerate mutase: DA075_16570; 2,3-bisphosphoglycerate-dependent phosphoglycerate mutase: DA075_32180.
* alpha-D-Glucose 6-phosphate <=> beta-D-Fructose 6-phosphate (R02740, EC 5.3.1.9). Catalysed by transaldolase / glucose-6-phosphate isomerase: tal.
* Toluate <=> cis-1,2-Dihydroxy-4-methylcyclohexa-3,5-diene-1-carboxylate. Toluate + Oxygen + NADPH + H+ <=> cis-1,2-Dihydroxy-4-methylcyclohexa-3,5-diene-1-carboxylate + NADP+ (R05291, EC 1.14.12.-). Catalysed by benzoate/toluate 1,2-dioxygenase subunit alpha: benA; benzoate/toluate 1,2-dioxygenase subunit beta: benB; benzoate/toluate 1,2-dioxygenase reductase component: DA075_16975.
* cis-1,2-Dihydroxy-4-methylcyclohexa-3,5-diene-1-carboxylate <=> 4-Methylcatechol. cis-1,2-Dihydroxy-4-methylcyclohexa-3,5-diene-1-carboxylate + NADP+ <=> 4-Methylcatechol + CO2 + NADPH + H+ (R05293, EC 1.3.1.67). Catalysed by dihydroxycyclohexadiene carboxylate dehydrogenase: DA075_16970.
* Homogentisate <=> 4-Maleylacetoacetate. Homogentisate + Oxygen <=> 4-Maleylacetoacetate (R02519, EC 1.13.11.5). Catalysed by homogentisate 1,2-dioxygenase: DA075_30535.
* 4-Maleylacetoacetate <=> 4-Fumarylacetoacetate (R03181, EC 5.2.1.2). Catalysed by maleylacetoacetate isomerase: maiA (DA075_30525).
* 3-Fumarylpyruvate <=> Fumarate + Pyruvate. 3-Fumarylpyruvate + H2O <=> Fumarate + Pyruvate (R01085, EC 3.7.1.20). Catalysed by fumarylpyruvate hydrolase: DA075_32380.
* 4-Hydroxybenzoate <=> Phenol. 4-Hydroxybenzoate <=> Phenol + CO2 (R01238, EC 4.1.1.61). Catalysed by flavin prenyltransferase: DA075_33395.
* 3,4-Dihydroxybenzoate <=> 3-Carboxy-cis,cis-muconate. 3,4-Dihydroxybenzoate + Oxygen <=> 3-Carboxy-cis,cis-muconate (R01631, EC 1.13.11.3). Catalysed by protocatechuate 3,4-dioxygenase, alpha subunit: pcaG (DA075_03130); protocatechuate 3,4-dioxygenase, beta subunit: pcaH (DA075_03135).
* Formate <=> CO2. Formate + NAD+ <=> H+ + CO2 + NADH (R00519, EC 1.17.1.9). Catalysed by formate dehydrogenase major subunit: DA075_22795, DA075_27385; formate dehydrogenase iron-sulfur subunit: DA075_22800, DA075_27390; formate dehydrogenase subunit delta: DA075_22785; formate dehydrogenase subunit gamma: DA075_22805, DA075_27395.
* 4-Hydroxybenzoate <=> 3,4-Dihydroxybenzoate. 4-Hydroxybenzoate + Oxygen + NADPH + H+ <=> 3,4-Dihydroxybenzoate + NADP+ + H2O (R01298, EC 1.14.13.2). Catalysed by p-hydroxybenzoate 3-monooxygenase: pobA (DA075_05950).
* 4-Hydroxybenzoate <=> 4-Hydroxybenzoyl-CoA. 4-Hydroxybenzoyl-CoA + H2O <=> 4-Hydroxybenzoate + CoA (R01301, EC 3.1.2.23). Catalysed by 4-hydroxybenzoyl-CoA thioesterase: DA075_12460.
* Benzoate <=> (1R,6S)-1,6-Dihydroxycyclohexa-2,4-diene-1-carboxylate. Benzoate + NADPH + H+ + Oxygen <=> (1R,6S)-1,6-Dihydroxycyclohexa-2,4-diene-1-carboxylate + NADP+ (R05622, EC 1.14.12.10). Catalysed by benzoate/toluate 1,2-dioxygenase subunit alpha: benA; benzoate/toluate 1,2-dioxygenase subunit beta: benB; benzoate/toluate 1,2-dioxygenase reductase component: DA075_16975.
* 2,3-Dihydroxytoluene <=> 2-Hydroxy-6-keto-2,4-heptadienoate. 2,3-Dihydroxytoluene + Oxygen <=> 2-Hydroxy-6-keto-2,4-heptadienoate (R04089, EC 1.13.11.2). Catalysed by catechol 2,3-dioxygenase: DA075_00600.
* Formylmethanofuran <=> Formate. Formylmethanofuran + H2O <=> Formate + Methanofuran (R08060, EC 1.2.7.12). Catalysed by formylmethanofuran dehydrogenase subunit A: DA075_05680; formylmethanofuran dehydrogenase subunit C: DA075_05670.
* 6-Hydroxynicotinate <=> 6-Oxo-1,4,5,6-tetrahydronicotinate. 6-Hydroxynicotinate + Reduced ferredoxin <=> 6-Oxo-1,4,5,6-tetrahydronicotinate + Oxidized ferredoxin (R03164, EC 1.3.7.1). Catalysed by 6-hydroxynicotinate reductase: DA075_10915.
* S-(Hydroxymethyl)glutathione <=> S-Formylglutathione. S-(Hydroxymethyl)glutathione + NAD+ <=> S-Formylglutathione + NADH + H+ (R06983, EC 1.1.1.284). Catalysed by S-(hydroxymethyl)glutathione dehydrogenase / alcohol dehydrogenase: DA075_25115.
* S-Formylglutathione <=> Formate. S-Formylglutathione + H2O <=> Formate + Glutathione (R00527, EC 3.1.2.12). Catalysed by S-formylglutathione hydrolase: fghA (DA075_25120).
* Formaldehyde <=> 5,10-Methylenetetrahydromethanopterin. 5,6,7,8-Tetrahydromethanopterin + Formaldehyde <=> 5,10-Methylenetetrahydromethanopterin + H2O (R08058, EC 4.2.1.147). Catalysed by 5,6,7,8-tetrahydromethanopterin hydro-lyase: fae (DA075_05745), DA075_25935.
* D-Gluconic acid <=> 6-Phospho-D-gluconate. ATP + D-Gluconic acid <=> ADP + 6-Phospho-D-gluconate (R01737, EC 2.7.1.12). Catalysed by gluconokinase: DA075_12025.
* L-Aspartate 4-semialdehyde <=> (2S,4S)-4-Hydroxy-2,3,4,5-tetrahydrodipicolinate. L-Aspartate 4-semialdehyde + Pyruvate <=> (2S,4S)-4-Hydroxy-2,3,4,5-tetrahydrodipicolinate + H2O (R10147, EC 4.3.3.7). Catalysed by 4-hydroxy-tetrahydrodipicolinate synthase: DA075_05300, dapA (DA075_07045), DA075_09115, DA075_11020, DA075_13600, DA075_19055, DA075_23080, DA075_30920.
* Pimeloyl-CoA <=> 6-Carboxyhex-2-enoyl-CoA. Pimeloyl-CoA + NAD+ <=> 6-Carboxyhex-2-enoyl-CoA + NADH + H+ (R05311, EC 1.3.1.62). Catalysed by pimeloyl-CoA dehydrogenase large subunit: pimC (DA075_15020); pimeloyl-CoA dehydrogenase small subunit: DA075_15015.
* 3-Hydroxypimeloyl-CoA <=> 3-Oxopimeloyl-CoA. 3-Hydroxypimeloyl-CoA + NAD+ <=> 3-Oxopimeloyl-CoA + NADH + H+ (R05305, EC 1.1.1.35). Catalysed by 3-hydroxyacyl-CoA dehydrogenase / enoyl-CoA hydratase / 3-hydroxybutyryl-CoA epimerase: DA075_10740; 3-hydroxyacyl-CoA dehydrogenase: DA075_15025.
* 3-Oxopimeloyl-CoA <=> Glutaryl-CoA. 3-Oxopimeloyl-CoA + CoA <=> Glutaryl-CoA + Acetyl-CoA (R05586, EC 2.3.1.16). Catalysed by acetyl-CoA acyltransferase: DA075_15030, DA075_30625.
* Xanthine <=> Urate. Xanthine + NAD+ + H2O <=> Urate + NADH + H+ (R02103, EC 1.17.1.4). Catalysed by xanthine dehydrogenase YagR molybdenum-binding subunit: DA075_01325, DA075_03315, DA075_29020; xanthine dehydrogenase YagS FAD-binding subunit: DA075_01330, DA075_03320, DA075_29025; xanthine dehydrogenase YagT iron-sulfur-binding subunit: DA075_01335, DA075_03325, DA075_29030.
* Urate <=> 5-Hydroxyisourate. Urate + Oxygen + H2O <=> 5-Hydroxyisourate + Hydrogen peroxide (R02106, EC 1.7.3.3). Catalysed by urate oxidase: pucL (DA075_04800).
* 5-Hydroxyisourate <=> 5-Hydroxy-2-oxo-4-ureido-2,5-dihydro-1H-imidazole-5-carboxylate. 5-Hydroxyisourate + H2O <=> 5-Hydroxy-2-oxo-4-ureido-2,5-dihydro-1H-imidazole-5-carboxylate (R06601, EC 3.5.2.17). Catalysed by 5-hydroxyisourate hydrolase: uraH (DA075_03440), DA075_08235.
* (S)-Allantoin <=> Allantoate. (S)-Allantoin + H2O <=> Allantoate (R02425, EC 3.5.2.5). Catalysed by allantoinase: DA075_31650.
* Urea <=> HCO3- + Ammonia. Urea + 2 H2O <=> HCO3- + 2 Ammonia (R13420, EC 3.5.1.5). Catalysed by urease subunit alpha: ureC (DA075_29000); urease subunit gamma/beta: DA075_28985.
* Ammonia <=> L-Glutamine. ATP + L-Glutamate + Ammonia <=> ADP + Orthophosphate + L-Glutamine (R00253, EC 6.3.1.2). Catalysed by glutamine synthetase: glnA (DA075_02165), DA075_15575, DA075_32975.
* Allantoate <=> (S)-Ureidoglycine. Allantoate + H2O <=> (S)-Ureidoglycine + Ammonia + CO2 (R02423, EC 3.5.3.9). Catalysed by allantoate deiminase: DA075_12395, DA075_16085.
* (S)-Allantoin <=> (R)(-)-Allantoin (R03925, EC 5.1.99.3). Catalysed by allantoin racemase: DA075_12730, DA075_23040.
* Urate <=> 5-Hydroxyisourate. Urate + NADH + H+ + Oxygen <=> 5-Hydroxyisourate + NAD+ + H2O (R09514, EC 1.14.13.113). Catalysed by FAD-dependent urate hydroxylase: DA075_00240, DA075_21885.
* 1,3,7-Trimethyluric acid <=> 3,6,8-Trimethylallantoin. 1,3,7-Trimethyluric acid + Oxygen + 2 H2O <=> 3,6,8-Trimethylallantoin + CO2 + Hydrogen peroxide (R07981, EC 1.7.3.3). Catalysed by urate oxidase: pucL.
* Acrylic acid <=> Acrylamide. Acrylic acid + Ammonia <=> Acrylamide + H2O (R05551, EC 3.5.1.4). Catalysed by amidase: DA075_26290, DA075_29360, DA075_32445, DA075_32455.
* Acrylamide <=> Acrylonitrile. Acrylamide <=> Acrylonitrile + H2O (R05379, EC 4.2.1.84). Catalysed by nitrile hydratase subunit alpha: nthA (DA075_23830); nitrile hydratase subunit beta: nthB (DA075_23835).
* 3'-Phosphoadenylyl sulfate <=> Adenylyl sulfate. 3'-Phosphoadenylyl sulfate + H2O <=> Adenylyl sulfate + Orthophosphate (R00508, EC 3.1.3.7). Catalysed by 3'(2'), 5'-bisphosphate nucleotidase: DA075_31400.
* Sulfite <=> Sulfate. Sulfite + H2O + 2 Ferricytochrome c <=> Sulfate + 2 Ferrocytochrome c + 2 H+ (R00528, EC 1.8.2.1). Catalysed by sulfite dehydrogenase (cytochrome) subunit B: DA075_31065; sulfite dehydrogenase (cytochrome) subunit A: DA075_31070.
* Sulfite <=> Sulfate. Sulfite + Oxygen + H2O <=> Sulfate + Hydrogen peroxide (R00533, EC 1.8.3.1). Catalysed by sulfite oxidase: DA075_33225.
* O-Succinyl-L-homoserine + Hydrogen sulfide <=> L-Homocysteine + Succinate (R01288, EC 2.5.1.48). Catalysed by cystathionine gamma-synthase: metB (DA075_10845), DA075_12955.
* Methanethiol <=> Hydrogen sulfide. Methanethiol + Oxygen + H2O <=> Hydrogen sulfide + Formaldehyde + Hydrogen peroxide (R01851, EC 1.8.3.4). Catalysed by methanethiol oxidase: DA075_14640.
* Anthranilate <=> Anthraniloyl-CoA. ATP + Anthranilate + CoA <=> AMP + Diphosphate + Anthraniloyl-CoA (R00982, EC 6.2.1.32). Catalysed by 2-aminobenzoate-CoA ligase: DA075_24335.
* Anthraniloyl-CoA <=> 2-Amino-5-oxocyclohex-1-enecarbonyl-CoA. Anthraniloyl-CoA + Oxygen + 2 NADH + 2 H+ <=> 2-Amino-5-oxocyclohex-1-enecarbonyl-CoA + H2O + 2 NAD+ (R03998, EC 1.14.13.40). Catalysed by anthraniloyl-CoA monooxygenase: DA075_24280.
* Anthraniloyl-CoA <=> 2-Amino-5-oxocyclohex-1-enecarbonyl-CoA. Anthraniloyl-CoA + Oxygen + 2 NADPH + 2 H+ <=> 2-Amino-5-oxocyclohex-1-enecarbonyl-CoA + H2O + 2 NADP+ (R03999, EC 1.14.13.40). Catalysed by anthraniloyl-CoA monooxygenase: DA075_24280.
* Thiosulfate <=> Sulfite. Thiosulfate + Cyanide ion <=> Sulfite + Thiocyanate (R01931, EC 2.8.1.1). Catalysed by thiosulfate/3-mercaptopyruvate sulfurtransferase: DA075_06510.
* Parapyruvate <=> Pyruvate. Parapyruvate <=> 2 Pyruvate (R00008, EC 4.1.3.17). Catalysed by 4-hydroxy-4-methyl-2-oxoglutarate aldolase: DA075_16050.
* D-Glucose 1-phosphate <=> UDP-glucose. UTP + D-Glucose 1-phosphate <=> Diphosphate + UDP-glucose (R00289, EC 2.7.7.9). Catalysed by UTP--glucose-1-phosphate uridylyltransferase: galU (DA075_05515).
* UDP-glucose <=> UDP-glucuronate. UDP-glucose + H2O + 2 NAD+ <=> UDP-glucuronate + 2 NADH + 2 H+ (R00286, EC 1.1.1.22). Catalysed by UDPglucose 6-dehydrogenase: DA075_06245.
* 4-Carboxy-4-hydroxy-2-oxoadipate <=> Pyruvate + Oxaloacetate. 4-Carboxy-4-hydroxy-2-oxoadipate <=> Oxaloacetate + Pyruvate (R00350, EC 4.1.3.17). Catalysed by 4-hydroxy-4-methyl-2-oxoglutarate aldolase: DA075_16050.
* O-Phospho-L-serine <=> L-Serine. O-Phospho-L-serine + H2O <=> L-Serine + Orthophosphate (R00582, EC 3.1.3.3). Catalysed by phosphoserine phosphatase: serB (DA075_26835).

This pathway is Microbial metabolism in diverse environments - Methylobacterium currus.
KEGG pathway mee01120
